A KEGG organism pathway
Organism: Streptococcus agalactiae 138spar (Prokaryotes > Bacteria > Bacilli > Streptococcus)
The steps and any description are KEGG's general ones. This genome's genes are matched to them by orthology.

[Reaction sequence 1]
1) D-Glucose 1-phosphate => dTDP-glucose. dTTP + D-Glucose 1-phosphate <=> Diphosphate + dTDP-glucose (R02328, EC 2.7.7.24). Catalysed by glucose-1-phosphate thymidylyltransferase: DN94_05600.
2) dTDP-glucose => dTDP-4-oxo-6-deoxy-D-glucose. dTDP-glucose <=> dTDP-4-oxo-6-deoxy-D-glucose + H2O (R06513, EC 4.2.1.46). Catalysed by dTDP-glucose 4,6-dehydratase: DN94_05590.
3) dTDP-4-oxo-6-deoxy-D-glucose <=> dTDP-4-dehydro-beta-L-rhamnose (R06514, EC 5.1.3.13). Catalysed by dTDP-4-dehydrorhamnose 3,5-epimerase: DN94_05595.
4) dTDP-4-dehydro-beta-L-rhamnose => dTDP-L-rhamnose. dTDP-L-rhamnose + NADP+ <=> dTDP-4-dehydro-beta-L-rhamnose + NADPH + H+ (R02777, EC 1.1.1.133). Catalysed by dTDP-4-dehydrorhamnose reductase: DN94_06340.

[Further reactions]
D-Glucose 1-phosphate <=> D-Glucose 6-phosphate (R08639, EC 5.4.2.2). Catalysed by phosphoglucomutase: DN94_02755, DN94_04890.
1D-myo-Inositol 3-phosphate => myo-Inositol. 1D-myo-Inositol 3-phosphate + H2O <=> myo-Inositol + Orthophosphate (R01187, EC 3.1.3.25). Catalysed by myo-inositol-1(or 4)-monophosphatase: DN94_04610.
D-Glucose => D-Glucose 6-phosphate. ATP + D-Glucose <=> ADP + D-Glucose 6-phosphate (R00299, EC 2.7.1.2). Catalysed by glucokinase: DN94_02650.

This pathway is Streptomycin biosynthesis - Streptococcus agalactiae 138spar.
KEGG pathway sagc00521
Class: Metabolism > Biosynthesis of other secondary metabolites

[Modules complete in this genome]
dTDP-L-Rha biosynthesis, Glc-1P => dTDP-L-Rha (M00793)
